AGORA2 Clostridioides difficile QCD 23m63: Pyrimidine catabolism
Organism: Clostridioides difficile QCD 23m63
18 reactions and 23 genes.

1. dCMP deaminase irreversible
   dCMP + H2O + H+ => dUMP + Ammonium  (cytosol)
   Genes: QAE_RS0217090 or QAE_RS0209205 or KNZ77_RS17500

2. 5-Nucleotidase (dUMP), EC 3.1.3.5, 3.1.3.89
   dUMP + H2O => Deoxyuridine + phosphate  (cytosol)
   Genes: QAE_RS0212500
   Rhea 29358; KEGG R02102; MetaNetX MNXR102028

3. dCTP aminohydrolase (dUMP-forming)
   dCTP + 2 H2O => dUMP + Ammonium + Diphosphate  (cytosol)
   Genes: WP_009905913.1 or QAE_RS0211975
   MetaNetX MNXR93919

4. NAD dependent dihydoorotic acid dehydrogenase
   (S)-dihydroorotate + NAD+ => H+ + NADH + Orotate  (cytosol)
   Genes: 499174.4.3168_10.peg or 499174.4.3169_11.peg

5. Dihydropyrimidinase (5, 6-Dihydrouracil), EC 3.5.2.2
   5,6-dihydrouracil + H2O => N-carbamoyl-beta-alaninate + H+  (cytosol)
   Genes: WP_003421969.1 or WP_009905736.1 or QAE_RS0215550 or QAE_RS0210135
   Rhea 16124; KEGG R02269; MetaNetX MNXR97432

6. DUTP Diphosphatase, EC 3.6.1.-, 3.6.1.23, 3.6.1.9
   dUTP + H2O => dUMP + H+ + Diphosphate  (cytosol)
   Genes: (WP_003416721.1 or QAE_RS0211780) or (WP_021361830.1 or WP_003422604.1 or QAE_RS0214475 or QAE_RS0206530)
   Rhea 10251; KEGG R02100; MetaNetX MNXR97822

7. 5-Nucleotidase (dCMP), EC 3.1.3.5, 3.1.3.89
   dCMP + H2O => Deoxycytidine + phosphate  (cytosol)
   Genes: QAE_RS0212500
   Rhea 29366; KEGG R01664; MetaNetX MNXR102033

8. Deoxycytidine Deaminase, EC 3.5.4.5
   Deoxycytidine + H2O + H+ => Deoxyuridine + Ammonium  (cytosol)
   Genes: (WP_009905913.1 or QAE_RS0211975) or QAE_RS0203645
   Rhea 13436; KEGG R02485; MetaNetX MNXR97207

9. 5-Nucleotidase (CMP), EC 3.1.3.5, 3.1.3.91
   CMP + H2O => Cytidine + phosphate  (cytosol)
   Genes: QAE_RS0212500
   Rhea 29370; KEGG R00511; MetaNetX MNXR102034

10. Cytidine Deaminase, EC 3.5.4.5
   Cytidine + H2O + H+ => Ammonium + Uridine  (cytosol)
   Genes: (QAE_RS0211975 or WP_009905913.1) or QAE_RS0203645
   Rhea 16072; KEGG R01878; MetaNetX MNXR97039

11. Pyrimidine-Nucleoside Phosphorylase (Uracil), EC 2.4.2.2, 2.4.2.3
   phosphate + Uridine <=> alpha-D-Ribose 1-phosphate + uracil  (cytosol)
   Genes: QAE_RS0205965 or WP_009905368.1
   Rhea 24391; KEGG R01876; MetaNetX MNXR103377

12. pyrimidine nucleoside phosphorylase cytosine, EC 2.4.2.2
   cytosine + alpha-D-Ribose 1-phosphate <=> Cytidine + phosphate  (cytosol)
   Genes: QAE_RS0205965 or WP_009905368.1
   MetaNetX MNXR4547

13. 5-Nucleotidase (dTMP), EC 3.1.3.35, 3.1.3.5, 3.1.3.89
   dTMP + H2O => phosphate + Thymidine  (cytosol)
   Genes: QAE_RS0212500
   Rhea 11083; KEGG R01569; MetaNetX MNXR102035

14. P1,P4-Bis(5-nucleosyl)-tetraphosphate nucleotidohydrolase, EC 3.6.1.17
   H2O + P1,P4-Bis(5-uridyl) tetraphosphate; UppppU <=> 2 H+ + UMP + UTP  (cytosol)
   Genes: QAE_RS0212025
   MetaNetX MNXR73713

15. 5-Nucleotidase (UMP), EC 3.1.3.5
   H2O + UMP => phosphate + Uridine  (cytosol)
   Genes: QAE_RS0212500
   Rhea 29362; KEGG R00963; MetaNetX MNXR102032

16. 5, 6-Dihydrouracil:NAD+ Oxidoreductase, EC 1.3.1.1
   5,6-dihydrouracil + NAD+ => H+ + NADH + uracil  (cytosol)
   Genes: WP_003423919.1
   MetaNetX MNXR5810

17. 5, 6-Dihydrothymine:NAD+ Oxidoreductase, EC 1.3.1.1
   H+ + NADH + Thymine => 5,6-dihydrothymine + NAD+  (cytosol)
   Genes: WP_003423919.1
   KEGG R01414; MetaNetX MNXR105323

18. Dihydropyrimidinase (Dihydrothymine), EC 3.5.2.2
   5,6-dihydrothymine + H2O => 3-Ureidoisobutyrate + H+  (cytosol)
   Genes: QAE_RS0215550 or WP_003421969.1 or WP_009905736.1 or QAE_RS0210135
   MetaNetX MNXR97433

Genes: QAE_RS0211975, WP_009905913.1, QAE_RS0203645, QAE_RS0217090, QAE_RS0209205, KNZ77_RS17500, 499174.4.3168_10.peg, 499174.4.3169_11.peg, WP_003421969.1, WP_009905736.1, QAE_RS0215550, QAE_RS0210135, WP_003416721.1, QAE_RS0211780, WP_021361830.1, WP_003422604.1, QAE_RS0214475, QAE_RS0206530, QAE_RS0212500, QAE_RS0205965, WP_009905368.1, QAE_RS0212025, WP_003423919.1